Reactions with no subsystem in Haemophilus influenzae PittGG
Subsystem of AGORA2 Haemophilus influenzae PittGG, a genome-scale metabolic model of Haemophilus influenzae PittGG, version 2.01. It holds 2 reactions.

- ATP + N-Ribosylnicotinamide => ADP + H+ + NMN in the cytoplasm. Ribosylnicotinamide Kinase (EC 2.7.1.22), no gene assigned. KEGG R02324; MetaNetX MNXR104069.
- 0.0030965 10-Formyltetrahydrofolate + 0.0030965 2-Demethylmenaquinone 8 + 0.0030965 5-Methyltetrahydrofolate + 0.0030965 acyl carrier protein + 0.025011 Peptidoglycan polymer (n subunits) + 0.0030965 Adenosylcobalamin + 0.42793 L-alanine + 0.0030965 S-Adenosyl-L-methionine + 0.2467 L-arginine + 0.20083 L-asparagine + 0.20083 L-aspartate + 40.1102 ATP + 0.0030965 calcium(2+) + 0.0030965 Chloride + 0.010648 cardiolipin (tetraoctadecanoyl, n-C18:0) + 0.010648 cardiolipin (14-methyl-hexadecanoyl, anteiso-C17) + 0.010648 cardiolipin (15-methyl-hexadecanoyl, iso-C17) + 0.0030965 CoA + 0.0030965 Co2+ + 0.025011 core oligosaccharide lipid A + 0.084104 CTP + 0.0030965 Cu2+ + 0.076147 L-cysteine + 0.019865 dATP + 0.01218 dCTP + 0.01218 dGTP + DNA replication + 0.02504 dTDP-L-rhamnose + 0.019865 dTTP + 0.0030965 FAD + 0.0030965 Fe2+ + 0.0030965 Fe3+ + 0.21909 L-glutamine + 0.21909 L-glutamate + 0.50987 Glycine + 0.0030965 Reduced glutathione + 0.13541 GTP + 35.5403 H2O + 0.079264 L-histidine + 0.2418 L-isoleucine + 0.0030965 potassium + 0.02504 KDO(2)-lipid IV(A) with laurate + 0.37539 L-leucine + 0.28544 L-lysine + 0.1278 L-methionine + 0.0030965 magnesium + 0.0030965 Mn2+ + 0.0030965 Menaquinone 8 + 0.0030965 NAD+ + 0.0030965 NADP+ + 0.010648 phosphatidylethanolamine (dioctadecanoyl, n-C18:0) + 0.010648 Phosphatidylethanolamine (14-methyl-hexadecanoyl, anteiso-C17) + 0.010648 Phosphatidylethanolamine (15-methyl-hexadecanoyl, iso-C17) + 0.010648 Phosphatidylglycerol (dioctadecanoyl, n-C18:0) + 0.010648 Phosphatidylglycerol (14-methyl-hexadecanoyl, anteiso-C17) + 0.010648 Phosphatidylglycerol (15-methyl-hexadecanoyl, iso-C17) + 0.15452 L-phenylalanine + 0.0030965 Protoheme + 0.18435 L-proline + Protein biosynthesis + 0.0030965 Putrescine + 0.0030965 Pyridoxal 5-phosphate + 0.0030965 Ubiquinone-8 + 0.0030965 Riboflavin + RNA transcription + 0.17946 L-serine + 0.0030965 Siroheme + 0.0030965 sulfate + 0.0030965 Spermidine + 0.0030965 5,6,7,8-Tetrahydrofolate + 0.0030965 Thiamine diphosphate + 0.21107 L-threonine + 0.047202 L-tryptophan + 0.12068 L-tyrosine + 0.025011 Undecaprenyl diphosphate + 0.090832 UTP + 0.35223 L-valine + 0.0030965 Zinc => 0.025011 Peptidoglycan polymer (n-1 subunits) + 40 ADP + 0.0030965 apoprotein + Produced biomass + 0.0030965 Cobinamide + 0.0030965 5,6-Dimethylbenzimidazole + 40 H+ + 39.9969 phosphate + 0.48461 Diphosphate in the cytoplasm. bio1, no gene assigned.